Transport, ABC system in an organism or community that the file does not name
Subsystem of SRR9205920.asm1 (Gibbons-Lab/2021_microbiome_course_data), a genome-scale metabolic model of an organism or community that the file does not name. It holds 6 reactions and 6 genes.
The model file names no subsystems; reactions are grouped by the subsystem or pathway that their identifiers have in BiGG, VMH, KEGG or MetaCyc, so a group may be only a fragment of its pathway.

1. GABA transport via ABC system  periplasm
   4-Aminobutanoate [periplasm] + ATP [cytosol] + H2O [cytosol] => 4-Aminobutanoate [cytosol] + ADP [cytosol] + H+ [cytosol] + Phosphate [cytosol]
   Genes: k141_182_34 and k141_182_36

2. L Alaninylglutamate  LalaLglu  transport via ABC system  periplasm
   L-alanine-L-glutamate [periplasm] + ATP [cytosol] + H2O [cytosol] => L-alanine-L-glutamate [cytosol] + ADP [cytosol] + H+ [cytosol] + Phosphate [cytosol]
   Genes: k141_256_56

3. Carnosine transport via ABC system  periplasm
   ATP [cytosol] + L-Carnosine [periplasm] + H2O [cytosol] => ADP [cytosol] + L-Carnosine [cytosol] + H+ [cytosol] + Phosphate [cytosol]
   Genes: k141_256_56

4. Phenylacetaldehyde transport via ABC system  periplasm
   ATP [cytosol] + H2O [cytosol] + Phenylacetaldehyde [periplasm] => ADP [cytosol] + H+ [cytosol] + Phenylacetaldehyde [cytosol] + Phosphate [cytosol]
   Genes: k141_226_42

5. Siroheme transport via ABC system  periplasm to cytosol
   ATP [cytosol] + H2O [cytosol] + Siroheme [periplasm] => ADP [cytosol] + H+ [cytosol] + Phosphate [cytosol] + Siroheme [cytosol]
   Genes: k141_125_19

6. Urea transport via ABC system (periplasm)
   ATP [cytosol] + H2O [cytosol] + Urea [periplasm] => ADP [cytosol] + H+ [cytosol] + Phosphate [cytosol] + Urea [cytosol]
   Genes: k141_161_17 or k141_256_56

Genes: k141_182_34, k141_182_36, k141_256_56, k141_226_42, k141_125_19, k141_161_17